# Cardiolipin Biosynthesis CL(18:2(9Z,12Z)/22:5(7Z,10Z,13Z,16Z,19Z)/20:5(5Z,8Z,11Z,14Z,17Z)/20:3(11Z,14Z,17Z)) (SMP0218802)

Organism: Homo sapiens
Category: Metabolite Pathway / Metabolic

## Summary
Cardiolipin (CL) is an important component of the inner mitochondrial membrane where it constitutes about 20% of the total lipid composition. It is essential for the optimal function of numerous enzymes that are involved in mitochondrial energy metabolism (Wikipedia). Cardiolipin biosynthesis occurs mainly in the mitochondria, but there also exists an alternative synthesis route for CDP-diacylglycerol that takes place in the endoplasmic reticulum. This second route may supplement this pathway. All membrane-localized enzymes are coloured dark green in the image. First, dihydroxyacetone phosphate (or glycerone phosphate) from glycolysis is used by the cytosolic enzyme glycerol-3-phosphate dehydrogenase [NAD(+)] to synthesize sn-glycerol 3-phosphate. Second, the mitochondrial outer membrane enzyme glycerol-3-phosphate acyltransferase esterifies an acyl-group to the sn-1 position of sn-glycerol 3-phosphate to form 1-acyl-sn-glycerol 3-phosphate (lysophosphatidic acid or LPA). Third, the enzyme 1-acyl-sn-glycerol-3-phosphate acyltransferase converts LPA into phosphatidic acid (PA or 1,2-diacyl-sn-glycerol 3-phosphate) by esterifying an acyl-group to the sn-2 position of the glycerol backbone. PA is then transferred to the inner mitochondrial membrane to continue cardiolipin synthesis. Fourth, magnesium-dependent phosphatidate cytidylyltransferase catalyzes the conversion of PA into CDP-diacylglycerol. Fifth, CDP-diacylglycerol--glycerol-3-phosphate 3-phosphatidyltransferase synthesizes phosphatidylglycerophosphate (PGP). Sixth, phosphatidylglycerophosphatase and protein-tyrosine phosphatase dephosphorylates PGP to form phosphatidylglycerol (PG). Last, cardiolipin synthase catalyzes the synthesis of cardiolipin by transferring a phosphatidyl group from a second CDP-diacylglycerol to PG. It requires a divalent metal cation cofactor.

## References
PMID 16678169, PMID 21173190, PMID 22409430, PMID 16460752, PMID 24549054, PMID 7772607, PMID 14702039